AGORA2 Streptococcus agalactiae GB00923: Tryptophan metabolism
Organism: Streptococcus agalactiae GB00923
6 reactions and 6 genes.

- 5-hydroxy-L-tryptophan + proton -> Carbon dioxide + Serotonin in the cytosol. 5-Hydroxy-L-Tryptophan Decarboxy-Lyase (EC 4.1.1.28), encoded by WP_000019267.1 or SAG0360_RS114400.
- 5-hydroxykynurenine + proton -> 5-Hydroxykynurenamine + Carbon dioxide in the cytosol. 5-Hydroxykynurenamine Decarboxy-Lyase (EC 4.1.1.28), encoded by WP_000019267.1 or SAG0360_RS114400.
- 2 Acetyl-CoA <-> Acetoacetyl-CoA + Coenzyme A in the cytosol. Acetyl Coenzyme A C-Acetyltransferase (EC 2.3.1.9), encoded by SAG0360_RS112530 or (SAG0360_RS112530 or WP_000796107.1).
- 5-(beta-Formylethyl)-4,6-dihydroxypicolinate + Water + Nicotinamide adenine dinucleotide phosphate <-> 5-(beta-Carboxyethyl)-4,6-dihydroxypicolinate + 2 proton + Nicotinamide adenine dinucleotide phosphate - reduced in the cytosol. 5-(2-Formylethyl)-4,6-dihydroxypicolinate: NADP+ Oxidoreductase, encoded by WP_000542446.1 or SAG0360_RS122230.
- 5-(beta-Formylethyl)-4,6-dihydroxypicolinate + Water + Nicotinamide adenine dinucleotide <-> 5-(beta-Carboxyethyl)-4,6-dihydroxypicolinate + 2 proton + Nicotinamide adenine dinucleotide - reduced in the cytosol. 5-(2-Formylethyl)-4,6-dihydroxypicolinate: NAD+ Oxidoreductase, encoded by SAG0360_RS122230 or WP_000542446.1.
- proton + L-tryptophan -> Carbon dioxide + Tryptamine in the cytosol. L-Tryptophan Decarboxy-Lyase (EC 4.1.1.28), encoded by SAG0360_RS114400 or WP_000019267.1.

Genes: WP_000019267.1, SAG0360_RS114400, SAG0360_RS112530, WP_000796107.1, WP_000542446.1, SAG0360_RS122230